Clostridium_sp_M62 (aitorres2/Analysis-of-Metabolic-Interactions-in-a-Synthetic-Consortium-Including-Butyrogenic-Gut-Microbes): L-arginine biosynthesis II (acetyl cycle)
Organism: an organism or community that the file does not name
6 reactions and 7 genes.

1. L-Glutamine amidohydrolase (rxn00189_c0), EC 6.3.5.5, 2.7.2.9
   H2O + L-Glutamine => NH3 + L-Glutamate  (cytosol)
   Genes: (contig_12_76136_75234 or contig_25_101694_103247) and (contig_25_96426_93232 or contig_9_43059_39856) and contig_25_97557_96499

2. Acetyl-CoA:L-glutamate N-acetyltransferase (rxn00192_c0), EC 2.3.1.1
   L-Glutamate + Acetyl-CoA => H+ + CoA + N-Acetyl-L-glutamate  (cytosol)
   Genes: contig_12_191872_190763

3. hydrogen-carbonate:L-glutamine amido-ligase (ADP-forming, carbamate-phosphorylating) (rxn00414_c0), EC 6.3.5.5, 2.7.2.9
   H2O + 2 ATP + L-Glutamine + H2CO3 => Phosphate + 2 H+ + 2 ADP + L-Glutamate + Carbamoylphosphate  (cytosol)
   Genes: (contig_25_96426_93232 or contig_9_43059_39856) and contig_25_97557_96499

4. L-Citrulline:L-aspartate ligase (AMP-forming) (rxn01434_c0), EC 6.3.4.5
   ATP + L-Aspartate + Citrulline => PPi + 2 H+ + AMP + L-Argininosuccinate  (cytosol)
   Genes: contig_27_6843_5650

5. 2-(Nomega-L-arginino)succinate arginine-lyase (fumarate-forming) (rxn00802_c0), EC 4.3.2.1
   L-Argininosuccinate <=> L-Arginine + Fumarate  (cytosol)
   Genes: contig_12_191872_190763

6. rxn07456 (rxn07456_c0), EC 6.3.5.5, 2.7.2.9
   NH3 + 2 ATP + H2CO3 => Phosphate + 2 H+ + 2 ADP + Carbamoylphosphate  (cytosol)
   Genes: (contig_25_96426_93232 or contig_9_43059_39856) and contig_25_97557_96499